One subsystem of AGORA2 Acinetobacter baumannii ABNIH4, a genome-scale metabolic model of Acinetobacter baumannii ABNIH4, version 2.01: 7 reactions and 7 genes.

reaction | equation | compartment | EC | gene rule | PMID
Glutamine-Fructose-6-Phosphate Transaminase | D-Fructose 6-phosphate + L-glutamine -> D-Glucosamine 6-phosphate + L-glutamate | cytosol | 2.6.1.16 | 992405.3.1918.peg | -
UDP-N-Acetylglucosamine Diphosphorylase | N-Acetyl-D-glucosamine 1-phosphate + H+ + UTP -> Diphosphate + UDP-N-acetyl-alpha-D-glucosamine(2-) | cytosol | 2.7.7.23 | 992405.3.1919_5_4.peg | -
UDP-N-acetylglucosamine 2-epimerase | UDP-N-acetyl-alpha-D-glucosamine(2-) <-> UDP-N-acetyl-D-mannosamine | cytosol | 5.1.3.14 | ABNIH4_RS26180 | -
UDP-N-acetyl-D-glucosamine 2-epimerase (Hydrolysis) | H2O + UDP-N-acetyl-alpha-D-glucosamine(2-) <-> N-acetyl-D-mannosamine + H+ + UDP | cytosol | 3.2.1.183, 5.1.3.14, 5.1.3.7 | ABNIH4_RS26180 | -
UDP-N-Acetylglucosamine 4-Epimerase | UDP-N-acetyl-alpha-D-glucosamine(2-) <-> UDP-N-acetyl-D-galactosamine(2-) | cytosol | 5.1.3.7 | ABNIH4_RS30160 or ABNIH4_RS21340 | -
UDP-N-acetylglucosamine acyltransferase | (R)-3-Hydroxytetradecanoyl-[acyl-carrier protein] + UDP-N-acetyl-alpha-D-glucosamine(2-) <-> acyl carrier protein + UDP-3-O-(3-hydroxytetradecanoyl)-N-acetylglucosamine | cytosol | 2.3.1.129 | ABNIH4_RS30040 | -
UDP-N-acetylglucosamine 1-carboxyvinyltransferase (EC 2.5.1.7) | Phosphoenolpyruvate + UDP-N-acetyl-alpha-D-glucosamine(2-) <-> phosphate + UDP-N-acetyl-3-O-(1-carboxyvinyl)-D-glucosamine | cytosol | 2.5.1.7 | ABNIH4_RS39710 | -

Subsystem: Aminosugar metabolism